Cardiolipin Biosynthesis CL(20:2(11Z,14Z)/14:0/16:0/22:5(7Z,10Z,13Z,16Z,19Z)) (SMP0228858, PW230592)

Organism: Homo sapiens
Category: Metabolite Pathway / Metabolic

Description:
Cardiolipin (CL) is an important component of the inner mitochondrial membrane where it constitutes about 20% of the total lipid composition. It is essential for the optimal function of numerous enzymes that are involved in mitochondrial energy metabolism (Wikipedia). Cardiolipin biosynthesis occurs mainly in the mitochondria, but there also exists an alternative synthesis route for CDP-diacylglycerol that takes place in the endoplasmic reticulum. This second route may supplement this pathway. All membrane-localized enzymes are coloured dark green in the image. First, dihydroxyacetone phosphate (or glycerone phosphate) from glycolysis is used by the cytosolic enzyme glycerol-3-phosphate dehydrogenase [NAD(+)] to synthesize sn-glycerol 3-phosphate. Second, the mitochondrial outer membrane enzyme glycerol-3-phosphate acyltransferase esterifies an acyl-group to the sn-1 position of sn-glycerol 3-phosphate to form 1-acyl-sn-glycerol 3-phosphate (lysophosphatidic acid or LPA). Third, the enzyme 1-acyl-sn-glycerol-3-phosphate acyltransferase converts LPA into phosphatidic acid (PA or 1,2-diacyl-sn-glycerol 3-phosphate) by esterifying an acyl-group to the sn-2 position of the glycerol backbone. PA is then transferred to the inner mitochondrial membrane to continue cardiolipin synthesis. Fourth, magnesium-dependent phosphatidate cytidylyltransferase catalyzes the conversion of PA into CDP-diacylglycerol. Fifth, CDP-diacylglycerol--glycerol-3-phosphate 3-phosphatidyltransferase synthesizes phosphatidylglycerophosphate (PGP). Sixth, phosphatidylglycerophosphatase and protein-tyrosine phosphatase dephosphorylates PGP to form phosphatidylglycerol (PG). Last, cardiolipin synthase catalyzes the synthesis of cardiolipin by transferring a phosphatidyl group from a second CDP-diacylglycerol to PG. It requires a divalent metal cation cofactor.

Reactions among these elements:
1. Dihydroxyacetone phosphate + NADH => Glycerol 3-phosphate + NAD; catalysed by Glycerol-3-phosphate dehydrogenase [NAD(+)], cytoplasmic (GPD1)
2. Eicosadienoyl-CoA + Glycerol 3-phosphate => Coenzyme A + LysoPA(20:2(11Z,14Z)/0:0); catalysed by Glycerol-3-phosphate acyltransferase (GPAM)

Proteins:
Glycerol-3-phosphate dehydrogenase [NAD(+)], cytoplasmic (GPD1, P21695); 1-Acyl-sn-glycerol-3-phosphate acyltransferase epsilon (AGPAT5, Q9NUQ2); Phosphatidate cytidylyltransferase 2 (CDS2, O95674); CDP-diacylglycerol--glycerol-3-phosphate 3-phosphatidyltransferase, mitochondrial (PGS1, Q32NB8); Phosphatidylglycerophosphatase and protein-tyrosine phosphatase 1 (PTPMT1, Q8WUK0); Cardiolipin synthase (CRLS1, Q9UJA2); Glycerol-3-phosphate acyltransferase

Genes in the diagram:
GPAM

Metabolites:
CDP-DG(16:0/22:5(7Z,10Z,13Z,16Z,19Z)); Coenzyme A; Cytidine monophosphate; Cytidine triphosphate; Dihydroxyacetone phosphate; Eicosadienoyl-CoA; Glycerol 3-phosphate; Hydrogen Ion; LysoPA(20:2(11Z,14Z)/0:0); NAD; NADH; PA(20:2(11Z,14Z)/14:0); PG(16:0/16:0); Phosphate; Pyrophosphate; Tetradecanoyl-CoA ; Water

References:
PMID 16678169, PMID 21173190, PMID 22409430, PMID 16460752, PMID 24549054, PMID 7772607, PMID 14702039, PMID 17974005